iYALi4_balanced (jdtibochab/sensitivityAnalysis): Fatty acid biosynthesis
Organism: Yarrowia lipolytica CLIB122
16 reactions and 9 genes.

reaction | equation | compartment | EC | gene rule | PMID
108: acetyl-Coa carboxylase | ATP + Acetyl-CoA + Bicarbonate -> H+ + Phosphate + ADP + Malonyl-CoA | mitochondrion | - | YALI0C11407g | -
721: malonyl-CoA-ACP transacylase | Acyl carrier protein + Malonyl-CoA <-> CoA + carboxyacetyl-ACP | mitochondrion | - | (YALI0F30679g and YALI0A19096g and YALI0C19624g and YALI0D14850g) or (YALI0D24629g and YALI0F29975g and YALI0E18590g) | -
2142: B-ketoacyl-ACP synthase (acetoacetyl-ACP) | H+ + Acetyl-ACP + carboxyacetyl-ACP -> CO2 + Acyl carrier protein + Acetoacetyl-ACP | mitochondrion | - | YALI0F30679g and YALI0D14850g | -
99: acetyl-CoA ACP transacylase | Acetyl-CoA + Acyl carrier protein <-> CoA + Acetyl-ACP | mitochondrion | - | (YALI0F30679g and YALI0A19096g and YALI0C19624g and YALI0D14850g) or (YALI0D24629g and YALI0F29975g and YALI0E18590g) | -
2145: 3-oxoacyl-ACP reductase (3-hydroxybutanoyl-ACP) | H+ + NADPH + Acetoacetyl-ACP -> NADP+ + (R)-3-Hydroxybutanoyl-[acyl-carrier protein] | mitochondrion | - | YALI0F29975g | -
2148: 3-hydroxyacyl-thioester dehydratase (trans-but-2-enoyl-ACP) | (R)-3-Hydroxybutanoyl-[acyl-carrier protein] <-> H2O + trans-but-2-enoyl-ACP | mitochondrion | - | YALI0A19096g | -
2151: enoyl-ACP reductase (butanoyl-ACP) | H+ + NADPH + trans-but-2-enoyl-ACP -> NADP+ + Butyryl-ACP (n-C4:0ACP) | mitochondrion | - | YALI0C19624g | -
2143: B-ketoacyl-ACP synthase (3-oxo-hexanoyl-ACP) | H+ + carboxyacetyl-ACP + Butyryl-ACP (n-C4:0ACP) -> CO2 + Acyl carrier protein + 3-Oxohexanoyl-[acyl-carrier protein] | mitochondrion | - | YALI0F30679g and YALI0D14850g | -
2146: 3-oxoacyl-ACP reductase (3-hydroxyhexanoyl-ACP) | H+ + NADPH + 3-Oxohexanoyl-[acyl-carrier protein] -> NADP+ + (R)-3-Hydroxyhexanoyl-[acyl-carrier protein] | mitochondrion | - | YALI0F29975g | -
2149: 3-hydroxyacyl-thioester dehydratase (trans-hex-2-enoyl-ACP) | (R)-3-Hydroxyhexanoyl-[acyl-carrier protein] <-> H2O + Trans-Hex-2-enoyl-[acyl-carrier protein] | mitochondrion | - | YALI0A19096g | -
2152: enoyl-ACP reductase (hexanoyl-ACP) | H+ + NADPH + Trans-Hex-2-enoyl-[acyl-carrier protein] -> NADP+ + Hexanoyl-ACP (n-C6:0ACP) | mitochondrion | - | YALI0C19624g | -
2144: B-ketoacyl-ACP synthase (3-oxo-octanoyl-ACP) | H+ + carboxyacetyl-ACP + Hexanoyl-ACP (n-C6:0ACP) -> CO2 + Acyl carrier protein + 3-Oxooctanoyl-[acyl-carrier protein] | mitochondrion | - | YALI0F30679g and YALI0D14850g | -
2147: 3-oxoacyl-ACP reductase (3-hydroxyoctanoyl-ACP) | H+ + NADPH + 3-Oxooctanoyl-[acyl-carrier protein] -> NADP+ + (R)-3-Hydroxyoctanoyl-[acyl-carrier protein] | mitochondrion | - | YALI0F29975g | -
2150: 3-hydroxyacyl-thioester dehydratase (trans-oct-2-enoyl-ACP) | (R)-3-Hydroxyoctanoyl-[acyl-carrier protein] <-> H2O + trans-oct-2-enoyl-ACP | mitochondrion | - | YALI0A19096g | -
2153: enoyl-ACP reductase (octanoyl-ACP) | H+ + NADPH + trans-oct-2-enoyl-ACP -> NADP+ + Octanoyl-ACP (n-C8:0ACP) | mitochondrion | - | YALI0C19624g | -
109: acetyl-CoA carboxylase | Acetyl-CoA + ATP + Bicarbonate -> H+ + Phosphate + ADP + Malonyl-CoA | cytosol | - | YALI0C11407g and YALI0E30591g | -

Genes: YALI0F30679g, YALI0A19096g, YALI0C19624g, YALI0D14850g, YALI0D24629g, YALI0F29975g, YALI0E18590g, YALI0C11407g, YALI0E30591g